AGORA2 Salmonella enterica subsp enterica serovar Agona str 68 U 05: N-glycan degradation
Organism: Salmonella enterica subsp enterica serovar Agona str 68 U 05
8 reactions and 9 genes.

1. alpha-L-fucoside fucohydrolase (AFFH)
   alpha-L-Fucoside + H2O ⇌ L-fucose + alcohol  (cytosol)
   Genes: WP_000024783.1

2. CMP-N-acetylneuraminate:alpha-N-acetylneuraminyl-2,3-beta-D-galactoside alpha-2,8-N-acetylneuraminyltransferase (ANANBGANANT)
   CMP-N-acetyl-beta-neuraminate(2-) + alpha-N-acetylneuraminosyl-(2->3)-beta-D-galactosyl-(1->4)-beta-D-glucosylceramide(1-) ⇌ CMP + GD3 + H+  (cytosol)
   Genes: WP_000348074.1 or SA68_RS10335

3. CMP-N-acetylneuraminate:alpha-N-acetylneuraminyl-2,3-beta-D-galactoside alpha-2,8-N-acetylneuraminyltransferase (ANANGAANT)
   alpha-N-Acetylneuraminyl-2,3-beta-D-galactosyl-R + CMP-N-acetyl-beta-neuraminate(2-) ⇌ alpha-N-Acetylneuraminyl-2,8-alpha-N-acetylneuraminyl-2,3-beta-D- galactosyl-R + CMP + H+  (cytosol)
   Genes: SA68_RS10335 or WP_000348074.1

4. Acylneuraminyl hydrolase (ANH)
   N-acetylneuraminate + GT1b ⇌ GQ1 + H2O  (cytosol)
   Genes: SA68_RS23595 or WP_000871527.1

5. Acylneuraminyl hydrolase (ANMNLH)
   N-acetylneuraminate + D-galactosyl-N-acylsphingosine + H+ ⇌ N-Acetylneuraminyl-Galactosylceramide + H2O  (cytosol)
   Genes: WP_000871527.1 or SA68_RS23595

6. beta-L-galactose-1-phosphate phosphohydrolase (BGALPPH)
   D-galactopyranose 1-phosphate + H2O ⇌ L-Galactose + phosphate  (cytosol)
   Genes: WP_000830109.1

7. Dolichyl-beta-D-mannosyl-phosphate dolichylphosphohydrolase (DCLMPDOH)
   Dolichyl phosphate D-mannose, human liver homolog + 10 H2O ⇌ dolichyl phosphate(2-) + 10 H+ + 10 D-Mannose  (cytosol)
   Genes: WP_000595626.1

8. UDP-alpha-D-galactose:D-galactosyl-(1->4)-beta-D-glucosyl-R 3-beta-galactosyltransferase (GALGGT)
   D-Galactosyl-1,4-beta-D-glucosyl-R + UDP-D-galactose(2-) ⇌ D-Galactosyl-1,3-beta-D-galactosyl-1,4-beta-D-glucosyl-R + H+ + UDP  (cytosol)
   Genes: WP_000741214.1 or SA68_RS26810